SRR9220250.asm1 (Gibbons-Lab/2021_microbiome_course_data): Secondary transporters
Organism: an organism or community that the file does not name
7 reactions and 4 genes.
The model file names no subsystems; reactions are grouped by the subsystem or pathway that their identifiers have in BiGG, VMH, KEGG or MetaCyc, so a group may be only a fragment of its pathway.

1. CELBt2
   Cellobiose [extracellular space] + H+ [extracellular space] -> Cellobiose [cytosol] + H+ [cytosol]
   Genes: k141_1_11

2. GALt2_3
   Beta D-Galactose [extracellular space] + H+ [extracellular space] -> Beta D-Galactose [cytosol] + H+ [cytosol]
   Genes: k141_1_11

3. GLCAt2
   Alpha D-glucose [extracellular space] + H+ [extracellular space] -> Alpha D-glucose [cytosol] + H+ [cytosol]
   Genes: k141_1_11

4. MALt3r
   H+ [extracellular space] + L-Malate [cytosol] -> H+ [cytosol] + L-Malate [extracellular space]
   Genes: k141_90_85

5. NAt6
   H+ [extracellular space] + Sodium [extracellular space] -> H+ [cytosol] + Sodium [cytosol]
   Genes: k141_19_5

6. D sorbitol transport in via proton symport
   H+ [extracellular space] + D-Sorbitol [extracellular space] -> H+ [cytosol] + D-Sorbitol [cytosol]
   Genes: k141_1_11

7. XANt3
   Uracil [extracellular space] + Xanthine [extracellular space] -> Uracil [cytosol] + Xanthine [cytosol]
   Genes: k141_48_7